One subsystem of akk_GCF_023516715.1 (Zhangjyfree/fast-mic-manuscript), a genome-scale metabolic model of an organism or community that the file does not name: 4 reactions and 4 genes.

1. Glycerol:NAD+ oxidoreductase, EC 1.1.1.21
   NAD + Glycerol <=> H+ + NADH + D-Glyceraldehyde  (cytosol)
   Genes: NZ_JAMGSI010000001_1_1048 or NZ_JAMGSI010000001_1_1079 or NZ_JAMGSI010000001_1_321 or NZ_JAMGSI010000002_1_384

2. L-Leucine:2-oxoglutarate aminotransferase, EC 2.6.1.42
   2-Oxoglutarate + L-Leucine <=> L-Glutamate + 4MOP  (cytosol)

3. L-Valine:2-oxoglutarate aminotransferase, EC 2.6.1.42
   2-Oxoglutarate + L-Valine <=> L-Glutamate + 3-Methyl-2-oxobutanoate  (cytosol)

4. L-Isoleucine:2-oxoglutarate aminotransferase, EC 2.6.1.42
   2-Oxoglutarate + L-Isoleucine <=> L-Glutamate + 3MOP  (cytosol)

Subsystem: L-valine degradation II